Valine, leucine and isoleucine biosynthesis in an organism or community that the file does not name
Subsystem of 2014_09_16_model (marichards/methanococcus), a genome-scale metabolic model of an organism or community that the file does not name. It holds 14 reactions and 10 genes.
The model file names no subsystems; reactions are grouped by the subsystem or pathway that their identifiers have in BiGG, VMH, KEGG or MetaCyc, so a group may be only a fragment of its pathway.

- Acetyl-CoA + H2O + 3-Methyl-2-oxobutanoate -> H + CoA + 2-Isopropylmalate in the cytosol. 3-Carboxy-3-hydroxy-4-methylpentanoate 3-methyl-2-oxobutanoate-lyase (EC 2.3.3.13, 4.1.3.12), encoded by mmp1063.
- 2-Isopropylmalate <-> H2O + 2-Isopropylmaleate in the cytosol. 2-Isopropylmalate hydro-lyase (EC 4.2.1.33), encoded by mmp0136 or mmp1149.
- 3-Isopropylmalate <-> H2O + 2-Isopropylmaleate in the cytosol. 3-Isopropylmalate hydro-lyase (EC 4.2.1.33), encoded by mmp1149 and mmp0136.
- 2_3-Dihydroxy-3-methylvalerate -> H2O + 3MOP in the cytosol. (R)-2,3-Dihydroxy-3-methylpentanoate hydro-lyase (EC 4.2.1.9), encoded by mmp0318.
- NAD + 3-Isopropylmalate <-> H + NADH + 2-isopropyl-3-oxosuccinate in the cytosol. 3-Isopropylmalate:NAD+ oxidoreductase (EC 1.1.1.85), encoded by mmp0539.
- H + 2-isopropyl-3-oxosuccinate -> CO2 + 4MOP in the cytosol. 2-Oxo-4-methyl-3-carboxypentanoate decarboxylation, no gene assigned.
- NADP + 2_3-Dihydroxy-3-methylvalerate <-> H + NADPH + R-3-Hydroxy-3-methyl-2-oxopentanoate in the cytosol. (R)-2,3-Dihydroxy-3-methylpentanoate:NADP+ oxidoreductase (EC 1.1.1.86), encoded by mmp0654.
- 2-Aceto-2-hydroxybutanoate <-> R-3-Hydroxy-3-methyl-2-oxopentanoate in the cytosol. (S)-2-Aceto-2-hydroxybutanoate:NADP+ oxidoreductase (isomerizing) (EC 1.1.1.86, 5.4.99.3), encoded by mmp0654.
- NADP + 2_3-Dihydroxy-isovalerate <-> H + NADPH + 2-Oxo-3-hydroxyisovalerate in the cytosol. (R)-2,3-Dihydroxy-3-methylbutanoate:NADP+ oxidoreductase (EC 1.1.1.86), encoded by mmp0654.
- Acetyl-CoA + H2O + Pyruvate -> H + CoA + Citramalate in the cytosol. Citramalate_synthase (EC 2.3.1.182), encoded by mmp1018.
- Citramalate <-> H2O + Citraconate in the cytosol. (R)-2-Methylmalate hydro-lyase (EC 4.2.1.35), encoded by mmp1149.
- H2O + Citraconate <-> D-erythro-3-methylmalate in the cytosol. Isopropylmalate_isomerase, encoded by mmp1480.
- NAD + D-erythro-3-methylmalate <-> CO2 + NADH + 2-Oxobutyrate in the cytosol. Methylmalate_dehydrogenase (EC 1.1.1.85), encoded by mmp0539.
- H + Pyruvate + 2-Oxobutyrate -> CO2 + 2-Aceto-2-hydroxybutanoate in the cytosol. 2-aceto-2-hydroxybutanoate synthase (EC 2.2.1.6), encoded by mmp0650 or mmp0651.